Organism: Homo sapiens
Category: Metabolite Pathway / Metabolic

Description
A triglyceride (TG, triacylglycerol, TAG, or triacylglyceride) is an ester derived from glycerol and three fatty acids. Triglycerides are the main constituents of body fat in humans and other animals, as well as vegetable fat. They are also present in the blood to enable the bidirectional transference of adipose fat and blood glucose from the liver, and are a major component of human skin oils. (Wikipedia) De novo biosynthesis of triglycerides is also known as the phosphatidic acid pathway, and it is mainly associated with the liver and adipose tissue. All membrane-localized enzymes are coloured dark green in the image. First, dihydroxyacetone phosphate (or glycerone phosphate) from glycolysis is used by the cytosolic enzyme glycerol-3-phosphate dehydrogenase [NAD(+)] to synthesize sn-glycerol 3-phosphate. Second, the mitochondrial outer membrane enzyme glycerol-3-phosphate acyltransferase esterifies an acyl-group to the sn-1 position of sn-glycerol 3-phosphate to form 1-acyl-sn-glycerol 3-phosphate (lysophosphatidic acid or LPA). The next three steps are localized to the endoplasmic reticulum membrane. The enzyme 1-acyl-sn-glycerol-3-phosphate acyltransferase converts LPA into phosphatidic acid (1,2-diacyl-sn-glycerol 3-phosphate) by esterifying an acyl-group to the sn-2 position of the glycerol backbone. Next, magnesium-dependent phosphatidate phosphatase catalyzes the conversion of phosphatidic acid into diacylglycerol. Last, the enzyme diacylglycerol O-acyltransferase synthesizes triacylglycerol from diacylglycerol and a fatty acyl-CoA.

Reactions and transport
1. NADH + Dihydroxyacetone phosphate + Hydrogen Ion => NAD + Glycerol 3-phosphate; enzyme: Glycerol-3-phosphate dehydrogenase [NAD(+)], cytoplasmic (GPD1)
2. Eicosanoyl-CoA + Glycerol 3-phosphate => Coenzyme A + LPA(20:0/0:0); enzyme: Glycerol-3-phosphate acyltransferase 1, mitochondrial (GPAM)
3. Docosahexaenoyl-CoA + LPA(20:0/0:0) => Coenzyme A + PA(20:0/22:6(4Z,7Z,10Z,13Z,16Z,19Z)); enzyme: 1-acyl-sn-glycerol-3-phosphate acyltransferase alpha (AGPAT1)
4. Water + PA(20:0/22:6(4Z,7Z,10Z,13Z,16Z,19Z)) => DG(20:0/22:6(4Z,7Z,10Z,13Z,16Z,19Z)/0:0) + Phosphate; enzyme: Phosphatidate phosphatase LPIN1 (LPIN1)
5. DG(20:0/22:6(4Z,7Z,10Z,13Z,16Z,19Z)/0:0) + Docosadienoyl-CoA => Coenzyme A + TG(20:0/22:6(4Z,7Z,10Z,13Z,16Z,19Z)/22:2(13Z,16Z)); enzyme: Diacylglycerol O-acyltransferase 1 (DGAT1)

Linked pathways
Glycolysis via Dihydroxyacetone phosphate

Proteins
Glycerol-3-phosphate acyltransferase 1, mitochondrial (GPAM, Q9HCL2); Glycerol-3-phosphate dehydrogenase [NAD(+)], cytoplasmic (GPD1, P21695); 1-acyl-sn-glycerol-3-phosphate acyltransferase alpha (AGPAT1, Q99943); Diacylglycerol O-acyltransferase 1 (DGAT1, O75907); Phosphatidate phosphatase LPIN1 (LPIN1, Q14693)

Metabolites
Coenzyme A; DG(20:0/22:6(4Z,7Z,10Z,13Z,16Z,19Z)/0:0); Dihydroxyacetone phosphate; Docosadienoyl-CoA; Docosahexaenoyl-CoA; Eicosanoyl-CoA; Glycerol 3-phosphate; Hydrogen Ion; LPA(20:0/0:0); NAD; NADH; PA(20:0/22:6(4Z,7Z,10Z,13Z,16Z,19Z)); Phosphate; TG(20:0/22:6(4Z,7Z,10Z,13Z,16Z,19Z)/22:2(13Z,16Z)); Water

References
PMID 18238778, PMID 21873652, PMID 16214399, PMID 8944226, PMID 24549054, PMID 7772607, PMID 14702039, PMID 17974005

Pathway: De Novo Triacylglycerol Biosynthesis TG(20:0/22:6(4Z,7Z,10Z,13Z,16Z,19Z)/22:2(13Z,16Z)) (SMP0019469, PW020344)